# Propanoate metabolism - Streptomyces sp. SirexAA-E
KEGG pathway ssx00640
Organism: Streptomyces sp. SirexAA-E (Prokaryotes > Bacteria > Actinomycetota > Streptomyces)
Genes are placed on KEGG's reference pathway by orthology. The organism may not use every step.
Only part of this genome's gene assignments is listed here.
Class: Metabolism > Carbohydrate metabolism

[Propanoyl-CoA metabolism, propanoyl-CoA => succinyl-CoA (module M00741, partly present)]
(1) Propanoyl-CoA => (S)-Methylmalonyl-CoA. ATP + Propanoyl-CoA + HCO3- <=> ADP + Orthophosphate + (S)-Methylmalonyl-CoA (R01859, EC 6.4.1.3). Catalysed by propionyl-CoA carboxylase alpha subunit: SACTE_3819; propionyl-CoA carboxylase beta subunit: SACTE_4186; acetyl-CoA/propionyl-CoA/long-chain acyl-CoA carboxylase, biotin carboxylase, biotin carboxyl carrier protein: SACTE_4181, SACTE_6342; acyl-CoA carboxylase epsilon subunit: SACTE_4185.
(2) (S)-Methylmalonyl-CoA <=> (R)-Methylmalonyl-CoA. (R)-Methylmalonyl-CoA <=> (S)-Methylmalonyl-CoA (R02765, EC 5.1.99.1). Catalysed by methylmalonyl-CoA/ethylmalonyl-CoA epimerase: SACTE_4590.
(3) (R)-Methylmalonyl-CoA <=> Succinyl-CoA (R00833, EC 5.4.99.2). Catalysed by methylmalonyl-CoA mutase, N-terminal domain: SACTE_4123, SACTE_5564.

[Further reactions]
* Propanoyl-CoA <=> Propenoyl-CoA. Propanoyl-CoA + Oxygen <=> Propenoyl-CoA + Hydrogen peroxide (R12356, EC 1.3.3.6). Catalysed by acyl-CoA oxidase: SACTE_0582.
* Propenoyl-CoA <=> 3-Hydroxypropionyl-CoA. 3-Hydroxypropionyl-CoA <=> Propenoyl-CoA + H2O (R03045, EC 4.2.1.17). Catalysed by enoyl-CoA hydratase: SACTE_3822, SACTE_4652, SACTE_6447; 3-hydroxyacyl-CoA dehydrogenase / enoyl-CoA hydratase / 3-hydroxybutyryl-CoA epimerase: SACTE_5896.
* 3-Oxopropanoate => Acetyl-CoA. 3-Oxopropanoate + CoA + NAD+ <=> Acetyl-CoA + CO2 + NADH + H+ (R00705, EC 1.2.1.18, 1.2.1.27). Catalysed by malonate-semialdehyde dehydrogenase (acetylating) / methylmalonate-semialdehyde dehydrogenase: SACTE_2163.
* 3-Oxopropanoate => Acetyl-CoA. 3-Oxopropanoate + CoA + NADP+ <=> Acetyl-CoA + CO2 + NADPH + H+ (R00706, EC 1.2.1.18). Catalysed by malonate-semialdehyde dehydrogenase (acetylating) / methylmalonate-semialdehyde dehydrogenase: SACTE_2163.
* Oxaloacetate + Propanoyl-CoA <=> 2-Methylcitrate. 2-Methylcitrate + CoA <=> Propanoyl-CoA + Oxaloacetate + H2O (R00931, EC 2.3.3.5). Catalysed by 2-methylcitrate synthase: SACTE_6005.
* 2-Methylcitrate => (Z)-But-2-ene-1,2,3-tricarboxylate. 2-Methylcitrate <=> (Z)-But-2-ene-1,2,3-tricarboxylate + H2O (R04424, EC 4.2.1.79). Catalysed by 2-methylcitrate dehydratase: SACTE_6003.
* (Z)-But-2-ene-1,2,3-tricarboxylate <=> (2S,3R)-3-Hydroxybutane-1,2,3-tricarboxylate. (2S,3R)-3-Hydroxybutane-1,2,3-tricarboxylate <=> (Z)-But-2-ene-1,2,3-tricarboxylate + H2O (R04425, EC 4.2.1.99). Catalysed by aconitate hydratase A / 2-methylisocitrate dehydratase: SACTE_5220.
* Propanoyl-CoA <=> Propionyladenylate. Propionyladenylate + CoA <=> AMP + Propanoyl-CoA (R00926, EC 6.2.1.1). Catalysed by acetyl-CoA synthetase: SACTE_3012, SACTE_5438, SACTE_5651.
* Propionyladenylate <=> Propanoate. ATP + Propanoate <=> Diphosphate + Propionyladenylate (R01354, EC 6.2.1.1). Catalysed by acetyl-CoA synthetase: SACTE_3012, SACTE_5438, SACTE_5651.
* Propanoyl phosphate <=> Propanoyl-CoA. Propanoyl-CoA + Orthophosphate <=> Propanoyl phosphate + CoA (R00921, EC 2.3.1.8). Catalysed by phosphate acetyltransferase: SACTE_4617.
* Thiamin diphosphate + 2-Oxobutanoate => 2-(alpha-Hydroxypropyl)thiamine diphosphate. 2-Oxobutanoate + Thiamin diphosphate <=> 2-(alpha-Hydroxypropyl)thiamine diphosphate + CO2 (R10996, EC 1.2.4.4). Catalysed by 2-oxoisovalerate dehydrogenase E1 component subunit alpha: SACTE_3241, SACTE_3258; 2-oxoisovalerate dehydrogenase E1 component subunit beta: SACTE_3240, SACTE_3257.
* 2-(alpha-Hydroxypropyl)thiamine diphosphate + Enzyme N6-(lipoyl)lysine <=> Enzyme N6-(S-propyldihydrolipoyl)lysine + Thiamin diphosphate (R10997, EC 1.2.4.4). Catalysed by 2-oxoisovalerate dehydrogenase E1 component subunit alpha: SACTE_3241, SACTE_3258; 2-oxoisovalerate dehydrogenase E1 component subunit beta: SACTE_3240, SACTE_3257.
* Enzyme N6-(S-propyldihydrolipoyl)lysine => Enzyme N6-(dihydrolipoyl)lysine + Propanoyl-CoA. Propanoyl-CoA + Enzyme N6-(dihydrolipoyl)lysine <=> CoA + Enzyme N6-(S-propyldihydrolipoyl)lysine (R10998, EC 2.3.1.168). Catalysed by 2-oxoisovalerate dehydrogenase E2 component (dihydrolipoyl transacylase): SACTE_3239, SACTE_3256.
* Enzyme N6-(dihydrolipoyl)lysine => Enzyme N6-(lipoyl)lysine. Enzyme N6-(dihydrolipoyl)lysine + NAD+ <=> Enzyme N6-(lipoyl)lysine + NADH + H+ (R07618, EC 1.8.1.4). Catalysed by dihydrolipoyl dehydrogenase: SACTE_1604.
* Propanoate <=> Propanoyl phosphate. ATP + Propanoate <=> ADP + Propanoyl phosphate (R01353, EC 2.7.2.1). Catalysed by acetate kinase: SACTE_4616.
* beta-Alanine <=> 3-Oxopropanoate. beta-Alanine + 2-Oxoglutarate <=> 3-Oxopropanoate + L-Glutamate (R00908, EC 2.6.1.19). Catalysed by 4-aminobutyrate aminotransferase: SACTE_5605; 4-aminobutyrate aminotransferase / (S)-3-amino-2-methylpropionate transaminase / 5-aminovalerate transaminase: SACTE_4860.
* Acetyl-CoA => Malonyl-CoA. ATP + Acetyl-CoA + HCO3- <=> ADP + Orthophosphate + Malonyl-CoA (R00742, EC 6.4.1.2). Catalysed by acetyl-CoA/propionyl-CoA/long-chain acyl-CoA carboxylase, biotin carboxylase, biotin carboxyl carrier protein: SACTE_4181, SACTE_6342.
* (S)-Methylmalonate semialdehyde => Propanoyl-CoA. (S)-Methylmalonate semialdehyde + CoA + NAD+ <=> Propanoyl-CoA + CO2 + NADH + H+ (R00935, EC 1.2.1.27). Catalysed by malonate-semialdehyde dehydrogenase (acetylating) / methylmalonate-semialdehyde dehydrogenase: SACTE_2163.
* Succinate <=> Succinyl-CoA. ATP + Succinate + CoA <=> ADP + Orthophosphate + Succinyl-CoA (R00405, EC 6.2.1.5). Catalysed by succinyl-CoA synthetase alpha subunit: SACTE_4073; succinyl-CoA synthetase beta subunit: SACTE_4072.
